One subsystem of AGORA2 Haemophilus influenzae PittEE, a genome-scale metabolic model of Haemophilus influenzae PittEE, version 2.01: 5 reactions and 5 genes.
Reactions are grouped by the subsystem they have in other AGORA2 strains.

- D-ribulose 5-phosphate(2-) <=> D-Arabinose 5-phosphate in the cytoplasm. arabinose-5-phosphate isomerase (EC 5.3.1.13), encoded by Haemophilus_influenzae_PittEE__.RAST.CDS.738.
- D-Mannonate + NAD+ <=> D-Fructuronate + H+ + NADH in the cytoplasm. Mannonate oxidoreductase (EC 1.1.1.57), encoded by Haemophilus_influenzae_PittEE__.RAST.CDS.616.
- D-Mannonate => 2-Dehydro-3-deoxy-D-gluconate + H2O in the cytoplasm. D-mannonate hydrolyase (EC 4.2.1.8), encoded by Haemophilus_influenzae_PittEE__.RAST.CDS.610.
- 2-Dehydro-3-deoxy-D-gluconate + ATP => 2-Dehydro-3-deoxy-D-gluconate 6-phosphate + ADP + H+ in the cytoplasm. 2-dehydro-3-deoxygluconokinase (EC 2.7.1.178, 2.7.1.45), encoded by Haemophilus_influenzae_PittEE__.RAST.CDS.615.
- aldehydo-D-xylose <=> D-xylulose in the cytoplasm. xylose isomerase (EC 5.3.1.5), encoded by Haemophilus_influenzae_PittEE__.RAST.CDS.1311.

Subsystem: Pentose and glucuronate interconversions